Pathway: Microbial metabolism in diverse environments - Sulfitobacter sp. CB2047 (part 1 of 2)
KEGG pathway sulb01120
Organism: Sulfitobacter sp. CB2047 (Prokaryotes > Bacteria > Alphaproteobacteria > Sulfitobacter)
Projected from a reference pathway through KEGG orthologs, so not all of it need apply to this organism.
Only part of this genome's gene assignments is listed here.
Class: Pathway map

Pentose phosphate pathway (Pentose phosphate cycle) (module M00004, complete in this genome)
1) beta-D-Glucose 6-phosphate <=> D-Glucono-1,5-lactone 6-phosphate. beta-D-Glucose 6-phosphate + NADP+ <=> D-Glucono-1,5-lactone 6-phosphate + NADPH + H+ (R02736, EC 1.1.1.363, 1.1.1.49). Catalysed by glucose-6-phosphate 1-dehydrogenase: zwf (IV89_001642). Alternatively: beta-D-Glucose 6-phosphate + NAD+ <=> D-Glucono-1,5-lactone 6-phosphate + NADH + H+ (R10907, EC 1.1.1.363). Catalysed by glucose-6-phosphate 1-dehydrogenase: zwf.
2) D-Glucono-1,5-lactone 6-phosphate <=> 6-Phospho-D-gluconate. D-Glucono-1,5-lactone 6-phosphate + H2O <=> 6-Phospho-D-gluconate (R02035, EC 3.1.1.31). Catalysed by 6-phosphogluconolactonase: pgl (IV89_001643).
3) 6-Phospho-D-gluconate <=> D-Ribulose 5-phosphate. 6-Phospho-D-gluconate + NADP+ <=> D-Ribulose 5-phosphate + CO2 + NADPH + H+ (R01528, EC 1.1.1.44). Catalysed by 6-phosphogluconate dehydrogenase: gndA (IV89_002765). Alternatively: 6-Phospho-D-gluconate + NAD+ <=> D-Ribulose 5-phosphate + CO2 + NADH + H+ (R10221, EC 1.1.1.343). Catalysed by 6-phosphogluconate dehydrogenase: gndA.
4) D-Ribulose 5-phosphate <=> D-Xylulose 5-phosphate (R01529, EC 5.1.3.1). Catalysed by ribulose-phosphate 3-epimerase: IV89_002623.
5) From the product of step 3: D-Ribulose 5-phosphate <=> D-Ribose 5-phosphate. D-Ribose 5-phosphate <=> D-Ribulose 5-phosphate (R01056, EC 5.3.1.6). Catalysed by ribose 5-phosphate isomerase A: rpiA (IV89_002262).
6) D-Ribose 5-phosphate + D-Xylulose 5-phosphate <=> Sedoheptulose 7-phosphate + D-Glyceraldehyde 3-phosphate. Sedoheptulose 7-phosphate + D-Glyceraldehyde 3-phosphate <=> D-Ribose 5-phosphate + D-Xylulose 5-phosphate (R01641, EC 2.2.1.1). Catalysed by transketolase: tkt (IV89_002073).
7) Sedoheptulose 7-phosphate + D-Glyceraldehyde 3-phosphate <=> D-Erythrose 4-phosphate + D-Fructose 6-phosphate (R08575, EC 2.2.1.2). Catalysed by transaldolase: fsa (IV89_002825).
8) D-Erythrose 4-phosphate + D-Xylulose 5-phosphate <=> D-Fructose 6-phosphate + D-Glyceraldehyde 3-phosphate. D-Fructose 6-phosphate + D-Glyceraldehyde 3-phosphate <=> D-Erythrose 4-phosphate + D-Xylulose 5-phosphate (R01067, EC 2.2.1.1). Catalysed by transketolase: tkt.
9) D-Fructose 6-phosphate <=> alpha-D-Glucose 6-phosphate. alpha-D-Glucose 6-phosphate <=> D-Fructose 6-phosphate (R13199, EC 5.3.1.9). Catalysed by glucose-6-phosphate isomerase: pgi (IV89_001644).
10) alpha-D-Glucose 6-phosphate <=> beta-D-Glucose 6-phosphate (R02739, EC 5.3.1.9). Catalysed by glucose-6-phosphate isomerase: pgi.

Benzoate degradation, benzoate => catechol / methylbenzoate => methylcatechol (module M00551, complete in this genome)
1) Benzoate <=> (1R,6S)-1,6-Dihydroxycyclohexa-2,4-diene-1-carboxylate. Benzoate + NADH + H+ + Oxygen <=> (1R,6S)-1,6-Dihydroxycyclohexa-2,4-diene-1-carboxylate + NAD+ (R05621, EC 1.14.12.10). Catalysed by benzoate/toluate 1,2-dioxygenase subunit alpha: benA (IV89_003558); benzoate/toluate 1,2-dioxygenase subunit beta: benB (IV89_003559); benzoate/toluate 1,2-dioxygenase reductase component: IV89_003560.
2) (1R,6S)-1,6-Dihydroxycyclohexa-2,4-diene-1-carboxylate <=> Catechol. Reaction R00813.
3) New starting compound: Toluate <=> cis-1,2-Dihydroxy-4-methylcyclohexa-3,5-diene-1-carboxylate. Toluate + Oxygen + NADH + H+ <=> cis-1,2-Dihydroxy-4-methylcyclohexa-3,5-diene-1-carboxylate + NAD+ (R05290, EC 1.14.12.-). Catalysed by benzoate/toluate 1,2-dioxygenase subunit alpha: benA; benzoate/toluate 1,2-dioxygenase subunit beta: benB; benzoate/toluate 1,2-dioxygenase reductase component: IV89_003560.
4) cis-1,2-Dihydroxy-4-methylcyclohexa-3,5-diene-1-carboxylate <=> 4-Methylcatechol. Reaction R05292.
5) New starting compound: o-Toluate <=> 1,2-Dihydroxy-6-methylcyclohexa-3,5-dienecarboxylate. o-Toluate + Oxygen + NADH + H+ <=> 1,2-Dihydroxy-6-methylcyclohexa-3,5-dienecarboxylate + NAD+ (R05428, EC 1.14.12.-). Catalysed by benzoate/toluate 1,2-dioxygenase subunit alpha: benA; benzoate/toluate 1,2-dioxygenase subunit beta: benB; benzoate/toluate 1,2-dioxygenase reductase component: IV89_003560.
6) 1,2-Dihydroxy-6-methylcyclohexa-3,5-dienecarboxylate <=> 2,3-Dihydroxytoluene. Reaction R05314.
7) New starting compound: m-Methylbenzoate <=> 1,6-Dihydroxy-5-methylcyclohexa-2,4-dienecarboxylate. m-Methylbenzoate + NADH + Oxygen + H+ <=> 1,6-Dihydroxy-5-methylcyclohexa-2,4-dienecarboxylate + NAD+ (R05665, EC 1.14.12.-). Catalysed by benzoate/toluate 1,2-dioxygenase subunit alpha: benA; benzoate/toluate 1,2-dioxygenase subunit beta: benB; benzoate/toluate 1,2-dioxygenase reductase component: IV89_003560.
8) 1,6-Dihydroxy-5-methylcyclohexa-2,4-dienecarboxylate <=> 2,3-Dihydroxytoluene. Reaction R05309.

Assimilatory nitrate reduction, nitrate => ammonia (module M00531, complete in this genome)
1) Nitrate <=> Nitrite. Reaction R00791 or R00794 or R00796 or R00798.
2) Nitrite <=> Ammonia. Ammonia + 3 NAD+ + 2 H2O <=> Nitrite + 3 NADH + 3 H+ (R00787, EC 1.7.1.4). Catalysed by nitrite reductase [NAD(P)H] small subunit: nirD (IV89_003152). Alternatively: Ammonia + 3 NADP+ + 2 H2O <=> Nitrite + 3 NADPH + 3 H+ (R00789, EC 1.7.1.4). Catalysed by nitrite reductase [NAD(P)H] small subunit: nirD.

CAM (Crassulacean acid metabolism), light (module M00169, complete in this genome)
1) (S)-Malate <=> Pyruvate + CO2. (S)-Malate + NADP+ <=> Pyruvate + CO2 + NADPH + H+ (R00216, EC 1.1.1.40). Catalysed by malate dehydrogenase (oxaloacetate-decarboxylating)(NADP+): IV89_000345, IV89_001072.
2) Pyruvate <=> Phosphoenolpyruvate. ATP + Pyruvate + Orthophosphate <=> AMP + Phosphoenolpyruvate + Diphosphate (R00206, EC 2.7.9.1). Catalysed by pyruvate, orthophosphate dikinase: IV89_001376.

Reductive pentose phosphate cycle (Calvin cycle) (module M00165, partly present)
1) CO2 + D-Ribulose 1,5-bisphosphate <=> 3-Phospho-D-glycerate. Reaction R00024.
2) 3-Phospho-D-glycerate <=> 3-Phospho-D-glyceroyl phosphate. ATP + 3-Phospho-D-glycerate <=> ADP + 3-Phospho-D-glyceroyl phosphate (R01512, EC 2.7.2.3). Catalysed by phosphoglycerate kinase: IV89_002099.
3) 3-Phospho-D-glyceroyl phosphate <=> D-Glyceraldehyde 3-phosphate. D-Glyceraldehyde 3-phosphate + Orthophosphate + NAD+ <=> 3-Phospho-D-glyceroyl phosphate + NADH + H+ (R01061, EC 1.2.1.12). Catalysed by glyceraldehyde 3-phosphate dehydrogenase (phosphorylating): gap (IV89_002076), gap (IV89_002078).
4) D-Glyceraldehyde 3-phosphate <=> Glycerone phosphate (R01015, EC 5.3.1.1). Catalysed by triosephosphate isomerase (TIM): IV89_002045.
5) D-Glyceraldehyde 3-phosphate + Glycerone phosphate <=> D-Fructose 1,6-bisphosphate. D-Fructose 1,6-bisphosphate <=> Glycerone phosphate + D-Glyceraldehyde 3-phosphate (R01068, EC 4.1.2.13). Catalysed by fructose-bisphosphate aldolase, class I: IV89_001679.
6) D-Fructose 1,6-bisphosphate <=> D-Fructose 6-phosphate. D-Fructose 1,6-bisphosphate + H2O <=> D-Fructose 6-phosphate + Orthophosphate (R00762, EC 3.1.3.11). Catalysed by fructose-1,6-bisphosphatase I: IV89_002240.
7) D-Fructose 6-phosphate + D-Glyceraldehyde 3-phosphate <=> D-Erythrose 4-phosphate + D-Xylulose 5-phosphate. Reaction R01067 (tkt), as in step 8 of module M00004.
8) D-Erythrose 4-phosphate + Glycerone phosphate <=> Sedoheptulose 1,7-bisphosphate. Sedoheptulose 1,7-bisphosphate <=> Glycerone phosphate + D-Erythrose 4-phosphate (R01829, EC 4.1.2.13). Catalysed by fructose-bisphosphate aldolase, class I: IV89_001679.
9) From the product of step 7: D-Erythrose 4-phosphate + D-Fructose 6-phosphate <=> Sedoheptulose 7-phosphate + D-Glyceraldehyde 3-phosphate. Reaction R08575 (fsa), as in step 7 of module M00004.
10) From the product of step 8: Sedoheptulose 1,7-bisphosphate <=> Sedoheptulose 7-phosphate. Reaction R01845.
11) Sedoheptulose 7-phosphate + D-Glyceraldehyde 3-phosphate <=> D-Ribose 5-phosphate + D-Xylulose 5-phosphate. Reaction R01641 (tkt), as in step 6 of module M00004.
12) D-Ribose 5-phosphate <=> D-Ribulose 5-phosphate. Reaction R01056 (rpiA), as in step 5 of module M00004.
13) From the product of step 11: D-Xylulose 5-phosphate <=> D-Ribulose 5-phosphate. Reaction R01529 (IV89_002623), as in step 4 of module M00004.
14) D-Ribulose 5-phosphate <=> D-Ribulose 1,5-bisphosphate. Reaction R01523.

Reductive citrate cycle (Arnon-Buchanan cycle) (module M00173, partly present)
1) Acetyl-CoA <=> Pyruvate. Reaction R01196 or R10866.
2) Pyruvate <=> Phosphoenolpyruvate. Reaction R00206 (IV89_001376), as in step 2 of module M00169.
3) Phosphoenolpyruvate <=> Oxaloacetate. Reaction R00345.
  Alternative to steps 2-3: Pyruvate <=> Oxaloacetate. ATP + Pyruvate + HCO3- <=> ADP + Orthophosphate + Oxaloacetate (R00344, EC 6.4.1.1). Catalysed by pyruvate carboxylase: IV89_001394.
4) Oxaloacetate <=> (S)-Malate. (S)-Malate + NAD+ <=> Oxaloacetate + NADH + H+ (R00342, EC 1.1.1.37). Catalysed by malate dehydrogenase: mdh (IV89_002881).
5) (S)-Malate <=> Fumarate. (S)-Malate <=> Fumarate + H2O (R01082, EC 4.2.1.2). Catalysed by fumarate hydratase, class II: fumC (IV89_001682).
6) Fumarate <=> Succinate. Quinone + Succinate <=> Hydroquinone + Fumarate (R02164, EC 1.3.5.1). Catalysed by succinate dehydrogenase flavoprotein subunit: IV89_002878; succinate dehydrogenase iron-sulfur subunit: IV89_002875; succinate dehydrogenase cytochrome b subunit: sdhC (IV89_002880); succinate dehydrogenase membrane anchor subunit: sdhD (IV89_002879).
7) Succinate <=> Succinyl-CoA. ATP + Succinate + CoA <=> ADP + Orthophosphate + Succinyl-CoA (R00405, EC 6.2.1.5). Catalysed by succinyl-CoA synthetase alpha subunit: sucD (IV89_002891); succinyl-CoA synthetase beta subunit: sucC (IV89_002888).
8) Succinyl-CoA <=> 2-Oxoglutarate. Reaction R01197.
9) 2-Oxoglutarate <=> Isocitrate. Isocitrate + NADP+ <=> 2-Oxoglutarate + CO2 + NADPH + H+ (R00267, EC 1.1.1.42). Catalysed by isocitrate dehydrogenase: IV89_000756, IV89_001961.
10) Isocitrate <=> cis-Aconitate. Isocitrate <=> cis-Aconitate + H2O (R01900, EC 4.2.1.3). Catalysed by aconitate hydratase A / 2-methylisocitrate dehydratase: acnA (IV89_001343).
11) cis-Aconitate <=> Citrate. Citrate <=> cis-Aconitate + H2O (R01325, EC 4.2.1.3). Catalysed by aconitate hydratase A / 2-methylisocitrate dehydratase: acnA.
12) Citrate <=> (3S)-Citryl-CoA. Reaction R01322.
13) (3S)-Citryl-CoA <=> Oxaloacetate + Acetyl-CoA. Reaction R00354.

Catechol ortho-cleavage, catechol => 3-oxoadipate (module M00568, partly present)
1) Catechol <=> cis,cis-Muconate. Reaction R00817.
2) cis,cis-Muconate <=> (S)-5-Oxo-2,5-dihydrofuran-2-acetate (R06989, EC 5.5.1.1). Catalysed by muconate cycloisomerase: IV89_003557.
3) (S)-5-Oxo-2,5-dihydrofuran-2-acetate <=> 2-Oxo-2,3-dihydrofuran-5-acetate. Reaction R06990.
4) 2-Oxo-2,3-dihydrofuran-5-acetate <=> 3-Oxoadipate. 2-Oxo-2,3-dihydrofuran-5-acetate + H2O <=> 3-Oxoadipate (R02991, EC 3.1.1.24). Catalysed by 3-oxoadipate enol-lactonase: pcaD (IV89_000142), pcaD (IV89_001107).

Ectoine degradation, ectoine => aspartate (module M00919, partly present)
1) Ectoine <=> N(alpha)-Acetyl-L-2,4-diaminobutyrate. Ectoine + H2O <=> N(alpha)-Acetyl-L-2,4-diaminobutyrate (R09800, EC 3.5.4.44). Catalysed by ectoine hydrolase: doeA (IV89_002592).
2) N(alpha)-Acetyl-L-2,4-diaminobutyrate <=> L-2,4-Diaminobutanoate. N(alpha)-Acetyl-L-2,4-diaminobutyrate + H2O <=> L-2,4-Diaminobutanoate + Acetate (R09801, EC 3.5.1.125). Catalysed by N2-acetyl-L-2,4-diaminobutanoate deacetylase: doeB (IV89_002593).
3) L-2,4-Diaminobutanoate <=> L-Aspartate 4-semialdehyde. Reaction R06977.
4) L-Aspartate 4-semialdehyde <=> L-Aspartate. Reaction R09805.

Further reactions
  Acetyl-CoA <=> Malonyl-CoA. ATP + Acetyl-CoA + HCO3- <=> ADP + Orthophosphate + Malonyl-CoA (R00742, EC 6.4.1.2). Catalysed by acetyl-CoA carboxylase, biotin carboxylase subunit: accC (IV89_002152); acetyl-CoA carboxylase carboxyl transferase subunit alpha: IV89_003046; acetyl-CoA carboxylase carboxyl transferase subunit beta: IV89_000541; acetyl-CoA carboxylase biotin carboxyl carrier protein: accB (IV89_002151).
  3-Hydroxypropionyl-CoA <=> Propenoyl-CoA. 3-Hydroxypropionyl-CoA <=> Propenoyl-CoA + H2O (R03045, EC 4.2.1.17). Catalysed by 3-hydroxyacyl-CoA dehydrogenase / enoyl-CoA hydratase / 3-hydroxybutyryl-CoA epimerase: IV89_001082.
  Propenoyl-CoA <=> Propanoyl-CoA. Propanoyl-CoA + NADP+ <=> Propenoyl-CoA + NADPH + H+ (R00919, EC 1.3.1.-). Catalysed by acrylyl-CoA reductase (NADPH): IV89_001688.
  Propanoyl-CoA <=> (S)-Methylmalonyl-CoA. ATP + Propanoyl-CoA + HCO3- <=> ADP + Orthophosphate + (S)-Methylmalonyl-CoA (R01859, EC 6.4.1.3). Catalysed by propionyl-CoA carboxylase alpha subunit: IV89_002379; propionyl-CoA carboxylase beta subunit: IV89_002384.
  (S)-Methylmalonyl-CoA <=> (R)-Methylmalonyl-CoA. (R)-Methylmalonyl-CoA <=> (S)-Methylmalonyl-CoA (R02765, EC 5.1.99.1). Catalysed by methylmalonyl-CoA/ethylmalonyl-CoA epimerase: mce (IV89_003009).
  (R)-Methylmalonyl-CoA <=> Succinyl-CoA (R00833, EC 5.4.99.2). Catalysed by methylmalonyl-CoA mutase: scpA (IV89_002376).
  Crotonoyl-CoA <=> (S)-3-Hydroxybutanoyl-CoA. (S)-3-Hydroxybutanoyl-CoA <=> Crotonoyl-CoA + H2O (R03026, EC 4.2.1.17). Catalysed by 3-hydroxyacyl-CoA dehydrogenase / enoyl-CoA hydratase / 3-hydroxybutyryl-CoA epimerase: IV89_001082.
  (S)-3-Hydroxybutanoyl-CoA <=> Acetoacetyl-CoA. (S)-3-Hydroxybutanoyl-CoA + NAD+ <=> Acetoacetyl-CoA + NADH + H+ (R01975, EC 1.1.1.35). Catalysed by 3-hydroxyacyl-CoA dehydrogenase / enoyl-CoA hydratase / 3-hydroxybutyryl-CoA epimerase: IV89_001082.
  Crotonoyl-CoA <=> (2S)-Ethylmalonyl-CoA. (2S)-Ethylmalonyl-CoA + NADP+ <=> Crotonoyl-CoA + CO2 + NADPH + H+ (R09291, EC 1.3.1.85). Catalysed by crotonyl-CoA carboxylase/reductase: ccrA (IV89_002868).
  (2S)-Ethylmalonyl-CoA <=> (2R)-Ethylmalonyl-CoA (R09979, EC 5.1.99.1). Catalysed by methylmalonyl-CoA/ethylmalonyl-CoA epimerase: mce.
  (2R)-Ethylmalonyl-CoA <=> (2S)-Methylsuccinyl-CoA (R09292, EC 5.4.99.63). Catalysed by ethylmalonyl-CoA mutase: IV89_002870.
  Oxaloacetate + Acetyl-CoA <=> Citrate. Citrate + CoA <=> Acetyl-CoA + H2O + Oxaloacetate (R00351, EC 2.3.3.1). Catalysed by citrate synthase: gltA (IV89_001556).
  Isocitrate <=> Oxalosuccinate. Isocitrate + NADP+ <=> Oxalosuccinate + NADPH + H+ (R01899, EC 1.1.1.42). Catalysed by isocitrate dehydrogenase: IV89_000756, IV89_001961.
  Oxalosuccinate <=> 2-Oxoglutarate. Oxalosuccinate <=> 2-Oxoglutarate + CO2 (R00268, EC 1.1.1.42). Catalysed by isocitrate dehydrogenase: IV89_000756, IV89_001961.
  2-Oxoglutarate <=> L-Glutamate. L-Glutamate + NADP+ + H2O <=> 2-Oxoglutarate + Ammonia + NADPH + H+ (R00248, EC 1.4.1.13, 1.4.1.3). Catalysed by glutamate dehydrogenase (NAD(P)+): IV89_001273; glutamate synthase (NADPH) large chain: gltB (IV89_003207); glutamate synthase (NADPH) small chain: IV89_003208.
  5-Aminopentanoate <=> 5-Oxopentanoate. 5-Aminopentanoate + 2-Oxoglutarate <=> 5-Oxopentanoate + L-Glutamate (R02274, EC 2.6.1.48). Catalysed by 4-aminobutyrate aminotransferase / (S)-3-amino-2-methylpropionate transaminase / 5-aminovalerate transaminase: gabT (IV89_000435).
  5-Oxopentanoate <=> Glutarate. 5-Oxopentanoate + NAD+ + H2O <=> Glutarate + NADH + H+ (R02401, EC 1.2.1.20). Catalysed by succinate-semialdehyde dehydrogenase / glutarate-semialdehyde dehydrogenase: IV89_001656, IV89_003119.
  L-Serine <=> Hydroxypyruvate. L-Serine + Glyoxylate <=> Hydroxypyruvate + Glycine (R00588, EC 2.6.1.45). Catalysed by alanine-glyoxylate transaminase / serine-glyoxylate transaminase / serine-pyruvate transaminase: IV89_001170.
  2-Phospho-D-glycerate <=> Phosphoenolpyruvate. 2-Phospho-D-glycerate <=> Phosphoenolpyruvate + H2O (R00658, EC 4.2.1.11). Catalysed by enolase 1/2/3: eno (IV89_001617).
  Phenylacetic acid <=> Phenylacetyl-CoA. ATP + Phenylacetic acid + CoA <=> AMP + Diphosphate + Phenylacetyl-CoA (R02539, EC 6.2.1.30). Catalysed by phenylacetate-CoA ligase: paaF (IV89_000553).
  Phenylacetyl-CoA <=> 2-(1,2-Epoxy-1,2-dihydrophenyl)acetyl-CoA. Phenylacetyl-CoA + Oxygen + NADPH + H+ <=> 2-(1,2-Epoxy-1,2-dihydrophenyl)acetyl-CoA + H2O + NADP+ (R09838, EC 1.14.13.149). Catalysed by ring-1,2-phenylacetyl-CoA epoxidase subunit PaaA: paaA (IV89_000478); ring-1,2-phenylacetyl-CoA epoxidase subunit PaaB: paaB (IV89_000477); ring-1,2-phenylacetyl-CoA epoxidase subunit PaaC: paaC (IV89_000476); ring-1,2-phenylacetyl-CoA epoxidase subunit PaaD: paaJ (IV89_000475); ring-1,2-phenylacetyl-CoA epoxidase subunit PaaE: IV89_000474.
  2-Oxepin-2(3H)-ylideneacetyl-CoA <=> 3-Oxo-5,6-dehydrosuberyl-CoA semialdehyde. 2-Oxepin-2(3H)-ylideneacetyl-CoA + H2O <=> 3-Oxo-5,6-dehydrosuberyl-CoA semialdehyde (R09836, EC 3.3.2.12). Catalysed by oxepin-CoA hydrolase / 3-oxo-5,6-dehydrosuberyl-CoA semialdehyde dehydrogenase: paaZ (IV89_000473).
  3-Oxo-5,6-dehydrosuberyl-CoA semialdehyde <=> 3-Oxo-5,6-dehydrosuberyl-CoA. 3-Oxo-5,6-dehydrosuberyl-CoA semialdehyde + NADP+ + H2O <=> 3-Oxo-5,6-dehydrosuberyl-CoA + NADPH + H+ (R09820, EC 1.2.1.91). Catalysed by oxepin-CoA hydrolase / 3-oxo-5,6-dehydrosuberyl-CoA semialdehyde dehydrogenase: paaZ.
  5-Carboxy-2-pentenoyl-CoA <=> (3S)-3-Hydroxyadipyl-CoA. 5-Carboxy-2-pentenoyl-CoA + H2O <=> (3S)-3-Hydroxyadipyl-CoA (R06942, EC 4.2.1.17). Catalysed by 3-hydroxyacyl-CoA dehydrogenase / enoyl-CoA hydratase / 3-hydroxybutyryl-CoA epimerase: IV89_001082.
  (3S)-3-Hydroxyadipyl-CoA <=> 3-Oxoadipyl-CoA. (3S)-3-Hydroxyadipyl-CoA + NAD+ <=> 3-Oxoadipyl-CoA + NADH + H+ (R06941, EC 1.1.1.35). Catalysed by 3-hydroxyacyl-CoA dehydrogenase / enoyl-CoA hydratase / 3-hydroxybutyryl-CoA epimerase: IV89_001082.
  3-Oxoadipyl-CoA <=> Succinyl-CoA. Succinyl-CoA + Acetyl-CoA <=> CoA + 3-Oxoadipyl-CoA (R00829, EC 2.3.1.174). Catalysed by 3-oxoadipyl-CoA thiolase: pcaF (IV89_000154), pcaF (IV89_000479).
  Acetate <=> Acetyl-CoA. ATP + Acetate + CoA <=> AMP + Diphosphate + Acetyl-CoA (R00235, EC 6.2.1.1). Catalysed by acetyl-CoA synthetase: acs (IV89_001348), IV89_001479.
  10-Formyltetrahydrofolate <=> 5,10-Methenyltetrahydrofolate. 5,10-Methenyltetrahydrofolate + H2O <=> 10-Formyltetrahydrofolate + H+ (R01655, EC 3.5.4.9). Catalysed by methylenetetrahydrofolate dehydrogenase (NADP+) / methenyltetrahydrofolate cyclohydrolase: folD (IV89_002804).
  5,10-Methenyltetrahydrofolate <=> 5,10-Methylenetetrahydrofolate. 5,10-Methylenetetrahydrofolate + NADP+ <=> 5,10-Methenyltetrahydrofolate + NADPH (R01220, EC 1.5.1.5). Catalysed by methylenetetrahydrofolate dehydrogenase (NADP+) / methenyltetrahydrofolate cyclohydrolase: folD.
  (2R)-3-Sulfolactate <=> 3-Sulfopyruvate. (2R)-3-Sulfolactate + NAD+ <=> 3-Sulfopyruvate + NADH + H+ (R07136, EC 1.1.1.37). Catalysed by malate dehydrogenase: mdh.
  2-Dehydro-3-deoxy-6-phospho-D-gluconate <=> Pyruvate + D-Glyceraldehyde 3-phosphate. 2-Dehydro-3-deoxy-6-phospho-D-gluconate <=> D-Glyceraldehyde 3-phosphate + Pyruvate (R05605, EC 4.1.2.14). Catalysed by 2-dehydro-3-deoxyphosphogluconate aldolase / (4S)-4-hydroxy-2-oxoglutarate aldolase: eda (IV89_002910).
  3-Oxopropanoate <=> Acetyl-CoA. 3-Oxopropanoate + CoA + NAD+ <=> Acetyl-CoA + CO2 + NADH + H+ (R00705, EC 1.2.1.18, 1.2.1.27). Catalysed by malonate-semialdehyde dehydrogenase (acetylating) / methylmalonate-semialdehyde dehydrogenase: IV89_002082.
  3-Oxopropanoate <=> Acetyl-CoA. 3-Oxopropanoate + CoA + NADP+ <=> Acetyl-CoA + CO2 + NADPH + H+ (R00706, EC 1.2.1.18). Catalysed by malonate-semialdehyde dehydrogenase (acetylating) / methylmalonate-semialdehyde dehydrogenase: IV89_002082.
  Oxaloacetate <=> Phosphoenolpyruvate. ATP + Oxaloacetate <=> ADP + Phosphoenolpyruvate + CO2 (R00341, EC 4.1.1.49). Catalysed by phosphoenolpyruvate carboxykinase (ATP): IV89_000842.
  3-(Methylthio)propanoyl-CoA <=> 3-(Methylthio)acryloyl-CoA. 3-(Methylthio)propanoyl-CoA + Acceptor <=> 3-(Methylthio)acryloyl-CoA + Reduced acceptor (R11130, EC 1.3.99.41). Catalysed by 3-(methylsulfanyl)propanoyl-CoA dehydrogenase: IV89_001087.
